16bestgem Phaeodactylum tricornutum: UMP biosynthesis II
Organism: Phaeodactylum tricornutum
6 reactions and 11 genes.

1. Carbon-dioxide:L-glutamine amido-ligase (ADP-forming, (CARBPSYN-RXN)
   2 ATP + L-glutamine + hydrogencarbonate + H2O → L-glutamate + carbamoyl phosphate + 2 ADP + phosphate + 2 H+  (cytosol)
   Genes: (PHATRDRAFT_42625) or (PHATRDRAFT_39528) or (PHATRDRAFT_24195) or (PHATRDRAFT_45673) or (PHATRDRAFT_25183)

2. Carbamoyl-phosphate:L-aspartate carbamoyltransferase (ASPCARBTRANS-RXN)
   L-aspartate + carbamoyl phosphate ⇌ H+ + N-carbamoyl-L-aspartate + phosphate  (cytosol)
   Genes: (PHATRDRAFT_24195) or (PHATRDRAFT_39528) or (PHATRDRAFT_25183) or (PHATRDRAFT_45673)

3. (S)-Dihydroorotate amidohydrolase (DIHYDROOROT-RXN)
   (S)-dihydroorotate + H2O ⇌ H+ + N-carbamoyl-L-aspartate  (cytosol)
   Genes: (PHATRDRAFT_19692) or (PHATRDRAFT_24195) or (PHATRDRAFT_39528) or (PHATRDRAFT_45673) or (PHATR_44177 and PHATR_44174) or (PHATRDRAFT_25183)

4. Orotidine-5'-phosphate:pyrophosphate phosphoribosyltransferase (OROPRIBTRANS-RXN)
   orotidine 5'-phosphate + diphosphate ⇌ 5-phospho-α-D-ribose 1-diphosphate + orotate  (cytosol)
   Genes: (PHATRDRAFT_56623) or (PHATR_10458)

5. Orotidine-5'-phosphate carboxy-lyase (OROTPDECARB-RXN)
   H+ + orotidine 5'-phosphate → CO2 + UMP  (cytosol)
   Genes: (PHATRDRAFT_56623) or (PHATR_10458)

6. (S)-Dihydroorotate:oxygen oxidoreductase (RXN-9929)
   (S)-dihydroorotate + fumarate → orotate + succinate  (cytosol)
   Genes: PHATRDRAFT_48112